One subsystem of Path2Models BMID000000140772, a genome-scale metabolic model of Salmonella newport (strain SL254): 19 reactions and 24 genes.
The model assigns no subsystems; reactions are grouped by the KEGG pathway of their KEGG reaction, so a group may be only a fragment of its pathway. Arrows are two-way because the pipeline did not curate directions.

1. 4-imidazolone-5-propanoate amidohydrolase, EC 3.5.2.7
   H(+) + H2O + 4-Imidazolone-5-propanoate <=> H(+) + N-formimidoyl-L-glutamate(1-)  (intracellular)
   Genes: SNSL254_A0851 or MetaCyc_GH9O_2729_MONOMER

2. N-Formimino-L-glutamate formiminohydrolase, EC 3.5.3.8
   H2O + N-formimidoyl-L-glutamate(1-) <=> formamide + L-glutamate  (intracellular)
   Genes: SNSL254_A0852 or MetaCyc_GH9O_2728_MONOMER

3. 5-Amino-2-oxopentanoate:2-oxoglutarate aminotransferase, EC 2.6.1.9
   3-(imidazol-4-yl)-2-oxopropyl phosphate(2-) + L-glutamate <=> L-histidinol phosphate(1-) + 2-oxoglutarate  (intracellular)
   Genes: SNSL254_A2252 or MetaCyc_GH9O_958_MONOMER

4. R00270
   H(+) + H2O + 4-oxoglutaramate <=> H(+) + NH4(+) + 2-oxoglutarate  (intracellular)

5. L-histidine ammonia-lyase (urocanate-forming), EC 4.3.1.3
   NH4(+) + trans-urocanate <=> L-histidine zwitterion  (intracellular)
   Genes: SNSL254_A0855 or MetaCyc_GH9O_2725_MONOMER

6. L-histidinal:NAD+ oxidoreductase, EC 1.1.1.23
   H2O + L-histidinal + NAD(+) <=> 2 H(+) + NADH(2-) + L-histidine zwitterion  (intracellular)
   Genes: SNSL254_A2251 or MetaCyc_GH9O_959_MONOMER

7. L-Histidinol:NAD+ oxidoreductase, EC 1.1.1.23
   H(+) + NADH(2-) + L-histidinal <=> L-histidinol(1+) + NAD(+)  (intracellular)
   Genes: SNSL254_A2251 or MetaCyc_GH9O_959_MONOMER

8. L-Histidinol-phosphate phosphohydrolase, EC 3.1.3.15
   L-histidinol(1+) + phosphate <=> L-histidinol phosphate(1-) + H2O  (intracellular)
   Genes: SNSL254_A2253 or MetaCyc_GH9O_957_MONOMER

9. N-Formimino-L-glutamate iminohydrolase, EC 3.5.3.13
   H2O + N-formimidoyl-L-glutamate(1-) <=> N-formyl-L-glutamate(2-) + NH4(+)  (intracellular)

10. N-Formyl-L-glutamate amidohydrolase, EC 3.5.1.68
   formate + L-glutamate <=> N-formyl-L-glutamate(2-) + H2O  (intracellular)

11. R04558, EC 2.4.2.-, 4.1.3.-
   H(+) + D-erythro-1-(imidazol-4-yl)glycerol 3-phosphate(2-) + 5-amino-1-(5-phospho-D-ribosyl)imidazole-4-carboxamide(2-) + L-glutamate <=> 5-[(5-phospho-1-deoxy-D-ribulos-1-ylimino)methylamino]-1-(5-phospho-D-ribosyl)imidazole-4-carboxamide + L-glutamine zwitterion  (intracellular)
   Genes: SNSL254_A2256 or SNSL254_A2254 or MetaCyc_GH9O_954_MONOMER or MetaCyc_GH9O_956_MONOMER

12. N-(5'-Phospho-D-ribosylformimino)-5-amino-1- (5''-phospho-D-ribosyl)-4-imidazolecarboxamide ketol-isomerase, EC 5.3.1.16
   1-(5-phospho-D-ribosyl)-5-[(5-phospho-D-ribosylamino)methylideneamino]imidazole-4-carboxamide(4-) <=> 5-[(5-phospho-1-deoxy-D-ribulos-1-ylimino)methylamino]-1-(5-phospho-D-ribosyl)imidazole-4-carboxamide  (intracellular)
   Genes: SNSL254_A2255 or MetaCyc_GH9O_955_MONOMER

13. 5-Formiminotetrahydrofolate:L-glutamate N-formiminotransferase, EC 2.1.2.5, 4.3.1.4
   L-glutamate + 5-formimidoyltetrahydrofolate(2-) <=> N-formimidoyl-L-glutamate(1-) + (6S)-5,6,7,8-tetrahydrofolate  (intracellular)
   Genes: SNSL254_A0852

14. 4,5-Dihydro-4-oxo-5-imidazolepropanoate hydro-lyase, EC 4.2.1.49
   H(+) + 4-Imidazolone-5-propanoate <=> H(+) + H2O + trans-urocanate  (intracellular)
   Genes: SNSL254_A0854 or MetaCyc_GH9O_2726_MONOMER

15. 1-(5-phospho-D-ribosyl)-ATP:diphosphate phospho-alpha-D-ribosyl-transferase, EC 2.4.2.17
   ATP + 5-phosphoribosyl diphosphate <=> diphosphate(3-) + 1-(5-phospho-D-ribosyl)-ATP  (intracellular)
   Genes: SNSL254_A2250 or MetaCyc_GH9O_960_MONOMER

16. Phosphoribosyl-ATP pyrophosphohydrolase, EC 3.6.1.31
   H(+) + diphosphate(3-) + 1-(5-phosphoribosyl)-5'-AMP <=> 1-(5-phospho-D-ribosyl)-ATP + H2O  (intracellular)
   Genes: SNSL254_A2257 or MetaCyc_GH9O_953_MONOMER

17. D-erythro-1-(Imidazol-4-yl)glycerol 3-phosphate hydro-lyase, EC 4.2.1.19
   3-(imidazol-4-yl)-2-oxopropyl phosphate(2-) + H2O <=> D-erythro-1-(imidazol-4-yl)glycerol 3-phosphate(2-)  (intracellular)
   Genes: SNSL254_A2253 or MetaCyc_GH9O_957_MONOMER

18. 1-(5-phospho-D-ribosyl)-AMP 1,6-hydrolase, EC 3.5.4.19
   1-(5-phospho-D-ribosyl)-5-[(5-phospho-D-ribosylamino)methylideneamino]imidazole-4-carboxamide(4-) <=> 1-(5-phosphoribosyl)-5'-AMP + H2O  (intracellular)
   Genes: SNSL254_A2257 or MetaCyc_GH9O_953_MONOMER

19. R04282
   H(+) + H2O + 4-Imidazolone-5-propanoate <=> H(+) + formyl-isoglutamine  (intracellular)

Subsystem: Histidine metabolism